SRR9220133.asm1 (Gibbons-Lab/2021_microbiome_course_data): Oxidative Phosphorylation
Organism: an organism or community that the file does not name
60 reactions and 119 genes.
The model file names no subsystems; reactions are grouped by the subsystem or pathway that their identifiers have in BiGG, VMH, KEGG or MetaCyc, so a group may be only a fragment of its pathway.

1. ATP synthase (four protons for one ATP) (periplasm), EC 3.6.3.14
   ADP [cytosol] + 4 H+ [periplasm] + Phosphate [cytosol] <=> ATP [cytosol] + H2O [cytosol] + 3 H+ [cytosol]
   Genes: (k141_88_70 and k141_88_71 and k141_88_72 and k141_88_73 and k141_88_74 and k141_88_75 and k141_88_76 and k141_88_77) or (k141_88_70 and k141_88_71 and k141_88_72 and k141_88_73 and k141_88_74 and k141_88_75 and k141_88_76 and k141_88_77 and k141_88_78)
   MetaNetX MNXR96136

2. Calcium transport via ABC system, EC 3.6.3.8
   ATP [cytosol] + Calcium [extracellular space] + H2O [cytosol] => ADP [cytosol] + Calcium [cytosol] + H+ [cytosol] + Phosphate [cytosol]
   Genes: k141_78_106
   Rhea 18105, 18106; MetaNetX MNXR96434

3. CYO1b
   2 Ferrocytochrome c C42H53FeN8O6S2 + 0.5 O2 => 2 Ferricytochrome c C42H52FeN8O6S2 + H2O  (cytosol)
   Genes: k141_144_43 and k141_144_44
   MetaNetX MNXR96966

4. Cytochrome oxidase bd (ubiquinol-8: 2 protons)
   2 H+ [cytosol] + 0.5 O2 [cytosol] + Ubiquinol-8 [cytosol] => H2O [cytosol] + 2 H+ [extracellular space] + Ubiquinone-8 [cytosol]
   Genes: k141_28_15 or (k141_28_15 and k141_84_45) or (k141_144_41 and k141_144_42 and k141_144_43 and k141_144_44 and k141_144_45 and k141_25_58 and k141_28_15) or (k141_144_41 and k141_144_42 and k141_144_43 and k141_144_44 and k141_144_45 and k141_28_15 and k141_28_16)
   MetaNetX MNXR97031

5. Cytochrome oxidase bd (ubiquinol-8: 2 protons) (periplasm)
   2 H+ [cytosol] + 0.5 O2 [cytosol] + Ubiquinol-8 [cytosol] => H2O [cytosol] + 2 H+ [periplasm] + Ubiquinone-8 [cytosol]
   Genes: (k141_25_57 and k141_25_58) or (k141_28_15 and k141_28_16) or (k141_28_14 and k141_28_15 and k141_28_16)
   MetaNetX MNXR97031

6. Cytochrome oxidase bo3 (ubiquinol-8: 4 protons) (periplasm)
   4 H+ [cytosol] + 0.5 O2 [cytosol] + Ubiquinol-8 [cytosol] => H2O [cytosol] + 4 H+ [periplasm] + Ubiquinone-8 [cytosol]
   Genes: k141_144_42 and k141_144_43 and k141_144_44 and k141_144_45
   MetaNetX MNXR97036

7. Cytochrome c oxidase aa3  2 protons1 electron    periplasm
   2 Ferrocytochrome c C42H53FeN8O6S2 [cytosol] + 2 H+ [cytosol] + 0.5 O2 [cytosol] => 2 Ferricytochrome c C42H52FeN8O6S2 [cytosol] + H2O [cytosol] + 2 H+ [periplasm]
   Genes: k141_144_43 and k141_144_44

8. Formate dehydrogenase (quinone-8) (periplasm)
   Formate [periplasm] + 2 H+ [cytosol] + Ubiquinone-8 [cytosol] => CO2 [periplasm] + H+ [periplasm] + Ubiquinol-8 [cytosol]
   Genes: (k141_95_46 and k141_95_47) or (k141_13_1 and k141_13_2 and k141_13_3) or (k141_13_3 and k141_95_46 and k141_95_47) or (k141_95_46 and k141_95_47 and k141_95_48)
   Rhea 29075, 29076; MetaNetX MNXR99478

9. Formate dehydrogenase (quinone-8) (periplasm), EC 1.2.2.1
   Formate [periplasm] + 2 H+ [cytosol] + Ubiquinone-8 [cytosol] => CO2 [cytosol] + H+ [periplasm] + Ubiquinol-8 [cytosol]
   Genes: (k141_13_1 and k141_13_2 and k141_13_3) or (k141_95_46 and k141_95_47 and k141_95_48)
   MetaNetX MNXR99479

10. Glycerol-3-phosphate dehydrogenase (ubiquinone-8)
   Glycerol 3-phosphate + Ubiquinone-8 => Dihydroxyacetone phosphate + Ubiquinol-8  (cytosol)
   Genes: k141_49_83 or (k141_21_10 and k141_21_9) or (k141_21_10 and k141_21_11 and k141_21_9)
   Rhea 28751, 28752; MetaNetX MNXR99880

11. Glucose dehydrogenase (ubiquinone-8 as acceptor) (periplasm)
   D-Glucose [periplasm] + H2O [periplasm] + Ubiquinone-8 [cytosol] => D-Gluconate [periplasm] + H+ [periplasm] + Ubiquinol-8 [cytosol]
   Genes: k141_46_17 or k141_84_139
   MetaNetX MNXR100177

12. Hydrogenase (ubiquinone-8: 2 protons) (periplasm)
   Hydrogen [cytosol] + 2 H+ [cytosol] + Ubiquinone-8 [cytosol] => 2 H+ [periplasm] + Ubiquinol-8 [cytosol]
   Genes: (k141_139_29 and k141_139_32) or (k141_25_63 and k141_25_64) or (k141_25_62 and k141_25_63 and k141_25_64) or (k141_139_29 and k141_139_30 and k141_139_31 and k141_139_32) or (k141_44_62 and k141_44_63 and k141_44_64 and k141_44_65 and k141_44_66 and k141_44_67) or (k141_44_62 and k141_44_63 and k141_44_65 and k141_44_66 and k141_44_67 and k141_82_206)
   Rhea 29059, 29060; MetaNetX MNXR100753

13. D-lactate dehydrogenase
   D-Lactate + Ubiquinone-8 => Pyruvate + Ubiquinol-8  (cytosol)
   Genes: k141_115_80 or (k141_139_5 and k141_139_6 and k141_139_7)
   Rhea 29079, 29080; MetaNetX MNXR101039

14. Pyruvate oxidase
   H2O + Pyruvate + Ubiquinone-8 => Acetate + CO2 + Ubiquinol-8  (cytosol)
   Genes: k141_84_60
   Rhea 29167, 29168; MetaNetX MNXR103067

15. L-Lactate dehydrogenase (ubiquinone), EC 1.1.2.3
   L-Lactate + Ubiquinone-8 => Pyruvate + Ubiquinol-8  (cytosol)
   Genes: k141_116_66 or (k141_6_62 and k141_6_63 and k141_6_64)
   MetaNetX MNXR101273

16. NADH dehydrogenase (ubiquinone-8 & 3 protons) (periplasm), EC 1.6.5.3
   4 H+ [cytosol] + Nicotinamide adenine dinucleotide - reduced [cytosol] + Ubiquinone-8 [cytosol] => 3 H+ [periplasm] + Nicotinamide adenine dinucleotide [cytosol] + Ubiquinol-8 [cytosol]
   Genes: (k141_82_24 and k141_82_25 and k141_82_26 and k141_82_27 and k141_82_28 and k141_82_29 and k141_82_31 and k141_82_32 and k141_82_33 and k141_82_34 and k141_82_35) or (k141_82_23 and k141_82_24 and k141_82_25 and k141_82_26 and k141_82_27 and k141_82_28 and k141_82_29 and k141_82_30 and k141_82_31 and k141_82_32 and k141_82_33 and k141_82_34 and k141_82_35)
   MetaNetX MNXR101864

17. NADH dehydrogenase (ubiquinone-8 )
   H+ + Nicotinamide adenine dinucleotide - reduced + Ubiquinone-8 => Nicotinamide adenine dinucleotide + Ubiquinol-8  (cytosol)
   Genes: k141_19_44 or k141_25_41 or k141_46_90 or k141_82_23 or k141_88_56 or (k141_19_44 and k141_82_23 and k141_82_24 and k141_82_25 and k141_82_26 and k141_82_27 and k141_82_28 and k141_82_29 and k141_82_30 and k141_82_31 and k141_82_32 and k141_82_33 and k141_82_34 and k141_82_35) or (k141_44_52 and k141_82_23 and k141_82_24 and k141_82_25 and k141_82_26 and k141_82_27 and k141_82_28 and k141_82_29 and k141_82_30 and k141_82_31 and k141_82_32 and k141_82_33 and k141_82_34 and k141_82_35)
   Rhea 29107, 29108; MetaNetX MNXR101872

18. NADPH Quinone Reductase (Ubiquinone-8)
   H+ + Nicotinamide adenine dinucleotide phosphate - reduced + Ubiquinone-8 => Nicotinamide adenine dinucleotide phosphate + Ubiquinol-8  (cytosol)
   Genes: k141_120_88 or k141_139_57
   Rhea 29111, 29112; MetaNetX MNXR101891

19. NAD transhydrogenase, EC 1.6.1.1, 1.6.1.2, 1.6.1.3
   Nicotinamide adenine dinucleotide + Nicotinamide adenine dinucleotide phosphate - reduced => Nicotinamide adenine dinucleotide - reduced + Nicotinamide adenine dinucleotide phosphate  (cytosol)
   Genes: k141_68_113 or k141_8_34 or (k141_68_113 and k141_68_114)
   Rhea 11692, 11693; KEGG R00112; MetaNetX MNXR101898

20. Nitrate reductase (Ubiquinol-8)
   2 H+ [cytosol] + Nitrate [cytosol] + Ubiquinol-8 [cytosol] => H2O [cytosol] + 2 H+ [extracellular space] + Nitrite [cytosol] + Ubiquinone-8 [cytosol]
   Genes: k141_162_47 or (k141_13_10 and k141_13_11 and k141_13_13)
   Rhea 29147, 29148; MetaNetX MNXR101986

21. Nitrite Reductase (NADH), EC 1.7.1.15, 1.7.1.4
   5 H+ + 3 Nicotinamide adenine dinucleotide - reduced + Nitrite => 2 H2O + 3 Nicotinamide adenine dinucleotide + Ammonium  (cytosol)
   Genes: k141_49_28 or (k141_49_28 and k141_49_29)
   Rhea 24628, 24629; KEGG R00787; MetaNetX MNXR102062

22. Nitrate reductase (Ubiquinol-8) (periplasm)
   2 H+ [cytosol] + Nitrate [cytosol] + Ubiquinol-8 [cytosol] => H2O [cytosol] + 2 H+ [periplasm] + Nitrite [cytosol] + Ubiquinone-8 [cytosol]
   Genes: (k141_13_10 and k141_13_11 and k141_13_12 and k141_13_13) or (k141_162_44 and k141_162_45 and k141_162_46 and k141_162_47)
   Rhea 29147, 29148; MetaNetX MNXR101986

23. Polyphosphate kinase
   ATP + Phosphate => ADP + Diphosphate  (cytosol)
   Genes: k141_82_220

24. Polyphosphate kinase
   ATP + Diphosphate => ADP + Inorganic triphosphate  (cytosol)
   Genes: k141_82_220

25. Quinol monooxygenase (Ubiquinol-8)
   2 O2 + Ubiquinol-8 => 2 H+ + 2 Superoxide anion + Ubiquinone-8  (cytosol)
   Genes: k141_139_58
   Rhea 29175, 29176; MetaNetX MNXR103392

26. Succinate dehyrdogenase
   Flavin adenine dinucleotide reduced + Ubiquinone-8 => Flavin adenine dinucleotide oxidized + Ubiquinol-8  (cytosol)
   Genes: k141_46_94 or (k141_28_34 and k141_28_35 and k141_28_36 and k141_28_37)
   MetaNetX MNXR104630

27. Succinate dehydrogenase (irreversible)
   Ubiquinone-8 + Succinate => Fumarate + Ubiquinol-8  (cytosol)
   Genes: (k141_28_34 and k141_28_35) or (k141_28_34 and k141_28_35 and k141_28_37) or (k141_28_34 and k141_28_35 and k141_28_36 and k141_28_37)
   Rhea 29187, 29188; MetaNetX MNXR99641

28. Tetrathionate Dehydrogenase ubiquinone 8  periplasm
   Ubiquinol-8 [cytosol] + Tetrathionate [periplasm] => 2 H+ [periplasm] + Ubiquinone-8 [cytosol] + 2 Thiosulfate [periplasm]
   Genes: k141_120_66
   MetaNetX MNXR104781

29. Thiosulfate Dehydrogenase menaquinone 8  periplasm
   2 H+ [periplasm] + Menaquinol 8 [cytosol] + Thiosulfate [periplasm] => Hydrogen sulfide [periplasm] + 2 H+ [cytosol] + Menaquinone 8 [cytosol] + Sulfite [periplasm]
   Genes: k141_68_45 and k141_68_46 and k141_84_38
   MetaNetX MNXR104960

30. Formate Dehydrogenase (menaquinone-8) (periplasm)
   Formate [periplasm] + 2 H+ [cytosol] + Menaquinone 8 [cytosol] => CO2 [periplasm] + H+ [periplasm] + Menaquinol 8 [cytosol]
   Genes: (k141_95_46 and k141_95_47) or (k141_13_1 and k141_13_2 and k141_13_3) or (k141_13_3 and k141_95_46 and k141_95_47) or (k141_95_46 and k141_95_47 and k141_95_48)
   MetaNetX MNXR99480

31. Cytochrome oxidase bd (menaquinol-8: 2 protons) (periplasm)
   2 H+ [cytosol] + Menaquinol 8 [cytosol] + 0.5 O2 [cytosol] => H2O [cytosol] + 2 H+ [periplasm] + Menaquinone 8 [cytosol]
   Genes: (k141_25_57 and k141_25_58) or (k141_28_15 and k141_28_16) or (k141_28_15 and k141_28_16 and k141_84_45 and k141_84_46)
   MetaNetX MNXR97032

32. Formate Dehydrogenase (menaquinone-8) (periplasm), EC 1.2.2.1
   Formate [periplasm] + 2 H+ [cytosol] + Menaquinone 8 [cytosol] => CO2 [cytosol] + H+ [periplasm] + Menaquinol 8 [cytosol]
   Genes: (k141_13_1 and k141_13_2 and k141_13_3) or (k141_95_46 and k141_95_47 and k141_95_48)
   MetaNetX MNXR99481

33. Dimethyl sulfoxide reductase (Menaquinol 8) (periplasm)
   Dimethyl sulfoxide [periplasm] + Menaquinol 8 [cytosol] => Dimethyl sulfide [periplasm] + H2O [periplasm] + Menaquinone 8 [cytosol]
   Genes: k141_154_25 or k141_84_37 or (k141_154_24 and k141_154_25) or (k141_84_37 and k141_84_38) or (k141_84_36 and k141_84_37 and k141_84_38) or (k141_68_126 and k141_68_128 and k141_68_129 and k141_84_37)
   MetaNetX MNXR97530

34. Glycerol-3-phosphate dehydrogenase (menaquinone-8)
   Glycerol 3-phosphate + Menaquinone 8 => Dihydroxyacetone phosphate + Menaquinol 8  (cytosol)
   Genes: k141_49_83 or (k141_21_10 and k141_21_9) or (k141_21_10 and k141_21_11 and k141_21_9)
   Rhea 29223, 29224; MetaNetX MNXR99881

35. Nitrate reductase (Menaquinol-8)
   2 H+ [cytosol] + Menaquinol 8 [cytosol] + Nitrate [cytosol] => H2O [cytosol] + 2 H+ [extracellular space] + Menaquinone 8 [cytosol] + Nitrite [cytosol]
   Genes: k141_13_10 and k141_13_11 and k141_13_13 and k141_162_47
   Rhea 29139, 29140; MetaNetX MNXR101988

36. Hydrogenase (menaquinone8: 2 protons) (periplasm)
   Hydrogen [cytosol] + 2 H+ [cytosol] + Menaquinone 8 [cytosol] => 2 H+ [periplasm] + Menaquinol 8 [cytosol]
   Genes: (k141_139_29 and k141_139_32) or (k141_25_63 and k141_25_64) or (k141_25_62 and k141_25_63 and k141_25_64) or (k141_139_29 and k141_139_30 and k141_139_31 and k141_139_32)
   Rhea 29051, 29052; MetaNetX MNXR100754

37. Nitrate reductase (Menaquinol-8) (periplasm)
   2 H+ [cytosol] + Menaquinol 8 [cytosol] + Nitrate [cytosol] => H2O [cytosol] + 2 H+ [periplasm] + Menaquinone 8 [cytosol] + Nitrite [cytosol]
   Genes: (k141_162_46 and k141_162_47) or (k141_162_44 and k141_162_46 and k141_162_47) or (k141_13_10 and k141_13_11 and k141_13_12 and k141_13_13) or (k141_162_44 and k141_162_45 and k141_162_46 and k141_162_47)
   Rhea 29139, 29140; MetaNetX MNXR101988

38. L-Lactate dehydrogenase (menaquinone), EC 1.1.2.3
   L-Lactate + Menaquinone 8 => Menaquinol 8 + Pyruvate  (cytosol)
   Genes: k141_116_66 or (k141_6_62 and k141_6_63 and k141_6_64)
   MetaNetX MNXR101275

39. Quinol monooxygenase (menaquinol 8)
   Menaquinol 8 + 2 O2 => 2 H+ + Menaquinone 8 + 2 Superoxide anion  (cytosol)
   Genes: k141_139_58
   Rhea 29183, 29184; MetaNetX MNXR103393

40. NADH dehydrogenase (menaquinone-8 & 0 protons)
   H+ + Menaquinone 8 + Nicotinamide adenine dinucleotide - reduced => Menaquinol 8 + Nicotinamide adenine dinucleotide  (cytosol)
   Genes: k141_19_44 or k141_25_41 or k141_46_90 or k141_88_56 or (k141_44_62 and k141_82_23 and k141_82_24 and k141_82_25 and k141_82_26 and k141_82_27 and k141_82_30 and k141_82_31 and k141_82_33 and k141_82_34) or (k141_19_44 and k141_82_23 and k141_82_24 and k141_82_25 and k141_82_26 and k141_82_27 and k141_82_28 and k141_82_29 and k141_82_30 and k141_82_31 and k141_82_32 and k141_82_33 and k141_82_34 and k141_82_35) or (k141_44_52 and k141_82_23 and k141_82_24 and k141_82_25 and k141_82_26 and k141_82_27 and k141_82_28 and k141_82_29 and k141_82_30 and k141_82_31 and k141_82_32 and k141_82_33 and k141_82_34 and k141_82_35)
   Rhea 29243, 29244; MetaNetX MNXR101863

41. Tetrathionate Dehydrogenase menaquinone 8  periplasm
   Menaquinol 8 [cytosol] + Tetrathionate [periplasm] => 2 H+ [periplasm] + Menaquinone 8 [cytosol] + 2 Thiosulfate [periplasm]
   Genes: k141_120_66
   MetaNetX MNXR104779

42. NADH dehydrogenase (menaquinone-8 & 3 protons) (periplasm), EC 1.6.5.3
   4 H+ [cytosol] + Menaquinone 8 [cytosol] + Nicotinamide adenine dinucleotide - reduced [cytosol] => 3 H+ [periplasm] + Menaquinol 8 [cytosol] + Nicotinamide adenine dinucleotide [cytosol]
   Genes: (k141_82_24 and k141_82_25 and k141_82_26 and k141_82_27 and k141_82_28 and k141_82_29 and k141_82_31 and k141_82_32 and k141_82_33 and k141_82_34 and k141_82_35) or (k141_82_23 and k141_82_24 and k141_82_25 and k141_82_26 and k141_82_27 and k141_82_28 and k141_82_29 and k141_82_30 and k141_82_31 and k141_82_32 and k141_82_33 and k141_82_34 and k141_82_35)
   MetaNetX MNXR101865

43. Trimethylamine N-oxide reductase (menaquinol 8) (periplasm)
   H+ [periplasm] + Menaquinol 8 [cytosol] + Trimethylamine N-oxide [periplasm] => H2O [periplasm] + Menaquinone 8 [cytosol] + Trimethylamine [periplasm]
   Genes: k141_154_25 or (k141_154_24 and k141_154_25) or (k141_25_48 and k141_25_49)
   MetaNetX MNXR104879

44. NADPH Quinone Reductase (Menaquinone-8)
   H+ + Menaquinone 8 + Nicotinamide adenine dinucleotide phosphate - reduced => Menaquinol 8 + Nicotinamide adenine dinucleotide phosphate  (cytosol)
   Genes: k141_139_57 or k141_25_41 or (k141_139_239 and k141_82_30)
   Rhea 29115, 29116; MetaNetX MNXR101892

45. Thiosulfate Dehydrogenase Demethylmenaquinol 8  periplasm
   2-Demethylmenaquinol 8 [cytosol] + 2 H+ [periplasm] + Thiosulfate [periplasm] => 2-Demethylmenaquinone 8 [cytosol] + Hydrogen sulfide [periplasm] + 2 H+ [cytosol] + Sulfite [periplasm]
   Genes: k141_68_45 and k141_68_46 and k141_84_38
   MetaNetX MNXR104961

46. Glycerol-3-phosphate dehydrogenase (demethylmenaquinone-8), EC 1.1.99.5
   2-Demethylmenaquinone 8 + Glycerol 3-phosphate => 2-Demethylmenaquinol 8 + Dihydroxyacetone phosphate  (cytosol)
   Genes: (k141_21_10 and k141_21_9) or (k141_21_10 and k141_21_11 and k141_21_9)
   MetaNetX MNXR99882

47. Dimethyl sulfoxide reductase (Demethylmenaquinol 8) (periplasm)
   2-Demethylmenaquinol 8 [cytosol] + Dimethyl sulfoxide [periplasm] => 2-Demethylmenaquinone 8 [cytosol] + Dimethyl sulfide [periplasm] + H2O [periplasm]
   Genes: k141_154_25 or k141_84_37 or (k141_154_24 and k141_154_25) or (k141_84_37 and k141_84_38) or (k141_84_36 and k141_84_37 and k141_84_38)
   MetaNetX MNXR97532

48. Hydrogenase (Demethylmenaquinone-8: 2 protons) (periplasm), EC 1.18.99.1
   2-Demethylmenaquinone 8 [cytosol] + Hydrogen [cytosol] + 2 H+ [cytosol] => 2-Demethylmenaquinol 8 [cytosol] + 2 H+ [periplasm]
   Genes: (k141_139_29 and k141_139_32) or (k141_25_63 and k141_25_64) or (k141_25_62 and k141_25_63 and k141_25_64) or (k141_139_29 and k141_139_30 and k141_139_31 and k141_139_32)
   MetaNetX MNXR100755

49. Tetrathionate Dehydrogenase Demethylmenaquinol 8 periplasm
   2-Demethylmenaquinol 8 [cytosol] + Tetrathionate [periplasm] => 2-Demethylmenaquinone 8 [cytosol] + 2 H+ [periplasm] + 2 Thiosulfate [periplasm]
   Genes: k141_120_66
   MetaNetX MNXR104780

50. NADH dehydrogenase (demethylmenaquinone-8 & 3 protons) (periplasm), EC 1.6.5.3
   2-Demethylmenaquinone 8 [cytosol] + 4 H+ [cytosol] + Nicotinamide adenine dinucleotide - reduced [cytosol] => 2-Demethylmenaquinol 8 [cytosol] + 3 H+ [periplasm] + Nicotinamide adenine dinucleotide [cytosol]
   Genes: (k141_82_24 and k141_82_25 and k141_82_26 and k141_82_27 and k141_82_28 and k141_82_29 and k141_82_31 and k141_82_32 and k141_82_33 and k141_82_34 and k141_82_35) or (k141_82_23 and k141_82_24 and k141_82_25 and k141_82_26 and k141_82_27 and k141_82_28 and k141_82_29 and k141_82_30 and k141_82_31 and k141_82_32 and k141_82_33 and k141_82_34 and k141_82_35)
   MetaNetX MNXR101866

51. Trimethylamine N-oxide reductase (demethylmenaquinol 8) (periplasm)
   2-Demethylmenaquinol 8 [cytosol] + H+ [periplasm] + Trimethylamine N-oxide [periplasm] => 2-Demethylmenaquinone 8 [cytosol] + H2O [periplasm] + Trimethylamine [periplasm]
   Genes: k141_154_25 or (k141_154_24 and k141_154_25) or (k141_25_48 and k141_25_49)
   MetaNetX MNXR104881

52. NADH dehydrogenase (demethylmenaquinone-8 & 0 protons)
   2-Demethylmenaquinone 8 + H+ + Nicotinamide adenine dinucleotide - reduced => 2-Demethylmenaquinol 8 + Nicotinamide adenine dinucleotide  (cytosol)
   Genes: k141_19_44 or k141_25_41 or k141_46_90 or k141_88_56 or (k141_44_62 and k141_82_23 and k141_82_24 and k141_82_25 and k141_82_26 and k141_82_27 and k141_82_30 and k141_82_31 and k141_82_33 and k141_82_34) or (k141_19_44 and k141_82_23 and k141_82_24 and k141_82_25 and k141_82_26 and k141_82_27 and k141_82_28 and k141_82_29 and k141_82_30 and k141_82_31 and k141_82_32 and k141_82_33 and k141_82_34 and k141_82_35) or (k141_44_52 and k141_82_23 and k141_82_24 and k141_82_25 and k141_82_26 and k141_82_27 and k141_82_28 and k141_82_29 and k141_82_30 and k141_82_31 and k141_82_32 and k141_82_33 and k141_82_34 and k141_82_35)
   Rhea 30507, 30508; MetaNetX MNXR101876

53. NADPH Quinone Reductase (2-Demethylmenaquinone-8)
   2-Demethylmenaquinone 8 + H+ + Nicotinamide adenine dinucleotide phosphate - reduced => 2-Demethylmenaquinol 8 + Nicotinamide adenine dinucleotide phosphate  (cytosol)
   Genes: k141_139_57
   Rhea 30511, 30512; MetaNetX MNXR101893

54. Thiosulfate Dehydrogenase ubiquinone 8  periplasm
   2 H+ [periplasm] + Ubiquinol-8 [cytosol] + Thiosulfate [periplasm] => Hydrogen sulfide [periplasm] + 2 H+ [cytosol] + Ubiquinone-8 [cytosol] + Sulfite [periplasm]
   Genes: k141_68_45 and k141_68_46 and k141_84_38
   MetaNetX MNXR104962

55. NAD(P) transhydrogenase, EC 1.6.1.1
   2 H+ [extracellular space] + Nicotinamide adenine dinucleotide - reduced [cytosol] + Nicotinamide adenine dinucleotide phosphate [cytosol] => 2 H+ [cytosol] + Nicotinamide adenine dinucleotide [cytosol] + Nicotinamide adenine dinucleotide phosphate - reduced [cytosol]
   Genes: k141_8_34
   MetaNetX MNXR104805

56. NAD(P) transhydrogenase (periplasm), EC 1.6.1.1
   2 H+ [periplasm] + Nicotinamide adenine dinucleotide - reduced [cytosol] + Nicotinamide adenine dinucleotide phosphate [cytosol] => 2 H+ [cytosol] + Nicotinamide adenine dinucleotide [cytosol] + Nicotinamide adenine dinucleotide phosphate - reduced [cytosol]
   Genes: k141_8_34 or (k141_68_113 and k141_68_114)
   MetaNetX MNXR104805

57. Thioredoxin reductase (NADPH), EC 1.6.4.5, 1.8.1.9
   H+ + Nicotinamide adenine dinucleotide phosphate - reduced + Oxidized thioredoxin => Nicotinamide adenine dinucleotide phosphate + Reduced thioredoxin  (cytosol)
   Genes: k141_101_16 or k141_109_24 or k141_125_41 or k141_150_51 or k141_72_30 or k141_84_44 or (k141_101_16 and k141_72_30) or (k141_101_16 and k141_84_44) or (k141_125_41 and k141_84_44)
   KEGG R02016; MetaNetX MNXR104766

58. Trithionate Reductase
   Ubiquinol-8 [cytosol] + Trithionate [extracellular space] => 4 H+ [cytosol] + Ubiquinone-8 [cytosol] + Sulfite [extracellular space] + Thiosulfate [extracellular space]
   Genes: k141_120_66
   MetaNetX MNXR104974

59. Crotonobetainyl-CoA: carnitine CoA transferase, EC 2.8.3.21
   L-Carnitine + Crotonobetainyl-CoA <=> L-Carnitinyl-CoA + Crotonobetaine  (cytosol)
   Genes: k141_46_98
   Rhea 28526, 28527; KEGG R10643; MetaNetX MNXR96899

60. Carnityl-CoA dehydratse, EC 4.2.1.149
   L-Carnitinyl-CoA <=> Crotonobetainyl-CoA + H2O  (cytosol)
   Genes: k141_46_100
   Rhea 28338, 28339; KEGG R10675; MetaNetX MNXR96900

Genes: k141_88_70, k141_88_71, k141_88_72, k141_88_73, k141_88_74, k141_88_75, k141_88_76, k141_88_77, k141_88_78, k141_78_106, k141_46_98, k141_46_100, k141_144_43, k141_144_44, k141_28_15, k141_84_45, k141_144_41, k141_144_42, k141_144_45, k141_25_58, k141_28_16, k141_25_57, k141_84_46, k141_28_14, k141_154_25, k141_84_37, k141_154_24, k141_84_38, k141_84_36, k141_68_126, k141_68_128, k141_68_129, k141_95_46, k141_95_47, k141_13_1, k141_13_2, k141_13_3, k141_95_48, k141_49_83, k141_21_10, k141_21_9, k141_21_11, k141_46_17, k141_84_139, k141_139_29, k141_139_32, k141_25_63, k141_25_64, k141_25_62, k141_139_30, k141_139_31, k141_44_62, k141_44_63, k141_44_64, k141_44_65, k141_44_66, k141_44_67, k141_82_206, k141_115_80, k141_139_5, k141_139_6, k141_139_7, k141_116_66, k141_6_62, k141_6_63, k141_6_64, k141_19_44, k141_25_41, k141_46_90, k141_88_56, k141_82_23, k141_82_24, k141_82_25, k141_82_26, k141_82_27, k141_82_30, k141_82_31, k141_82_33, k141_82_34, k141_82_28, k141_82_29, k141_82_32, k141_82_35, k141_44_52, k141_120_88, k141_139_57, k141_139_239, k141_68_113, k141_8_34, k141_68_114, k141_162_47, k141_13_10, k141_13_11, k141_13_13, k141_13_12, k141_162_44, k141_162_45, k141_162_46, k141_49_28, k141_49_29, k141_84_60, k141_82_220, k141_139_58, k141_46_94, k141_28_34, k141_28_35, k141_28_36, k141_28_37, k141_120_66, k141_25_48, k141_25_49, k141_101_16, k141_109_24, k141_125_41, k141_150_51, k141_72_30, k141_84_44, k141_68_45, k141_68_46